AGORA2 Escherichia coli FDA507: Bile acid metabolism
Organism: Escherichia coli FDA507
6 reactions and 2 genes.

1. 7-alpha-hydroxysteroid dehydrogenase (7AHSDH)
   Cholate + NAD+ <-> 3alpha,12alpha-Dihydroxy-7-oxo-5beta-cholanate + H+ + NADH  (cytosol)

2. 7-alpha hydroxysteroid dehydrogenase, NAD+ dependent, cholate specific, periplasmatic (7AHSDHepp)
   Cholate [periplasm] + NAD+ [cytosol] <-> 3alpha,12alpha-Dihydroxy-7-oxo-5beta-cholanate [periplasm] + H+ [cytosol] + NADH [cytosol]

3. 7-alpha hydroxysteroid dehydrogenase, NAD+ dependent, chenodeoxycholate specific, periplasmatic (CDCA7aHSDHepp)
   chenodeoxycholate [periplasm] + NAD+ [cytosol] <-> 7-Dehydrochenodeoxycholate [periplasm] + H+ [cytosol] + NADH [cytosol]

4. Glycodeoxycholate hydrolysis by bile salt hydrolase (EC 3.5.1.24), periplasmatic (GDCABSHepp)
   Glycodeoxycholic Acid + H2O -> deoxycholic acid + Glycine + H+  (periplasm)

5. rxn03289 (HC01459OR)
   3alpha,7alpha,12alpha,24-Tetrahydroxy-5beta-cholestanoyl-CoA + NAD+ <-> 3alpha,7alpha,12alpha-trihydroxy-24-oxo-5beta-cholestan-26-oyl-CoA(4-) + H+ + NADH  (cytosol)
   Genes: BD37_RS02725 or BD37_RS10135

6. Taurodeoxycholate hydrolysis by bile salt hydrolase (EC 3.5.1.24), periplasmatic (TDCABSHepp)
   H2O + Taurodeoxycholic acid -> deoxycholic acid + Taurine  (periplasm)